Pathway: Acarbose and validamycin biosynthesis - Streptococcus dysgalactiae subsp. equisimilis ATCC 12394
KEGG pathway sdg00525
Organism: Streptococcus dysgalactiae subsp. equisimilis ATCC 12394 (Prokaryotes > Bacteria > Bacilli > Streptococcus)
The steps and any description are KEGG's general ones. This genome's genes are matched to them by orthology.
Class: Metabolism > Biosynthesis of other secondary metabolites

## Reactions
- D-Glucose 1-phosphate => dTDP-glucose. dTTP + D-Glucose 1-phosphate <=> Diphosphate + dTDP-glucose (R02328, EC 2.7.7.24). Catalysed by glucose-1-phosphate thymidylyltransferase: SDE12394_06680.
- dTDP-glucose => dTDP-4-oxo-6-deoxy-D-glucose. dTDP-glucose <=> dTDP-4-oxo-6-deoxy-D-glucose + H2O (R06513, EC 4.2.1.46). Catalysed by dTDP-glucose 4,6-dehydratase: SDE12394_06670.

## Compounds on the reference map, across all species
D-Glucose 1-phosphate; dTDP-glucose; dTDP-4-amino-4,6-dideoxy-D-glucose; Acarbose; dTDP-4-oxo-6-deoxy-D-glucose; Validamycin A; 2-epi-5-epi-Valiolone; 2-epi-5-epi-Valiolone 7-phosphate; 5-epi-Valiolone 7-phosphate; 5-epi-Valiolone; 2-Keto-5-epi-valiolone; Valienone; Valienone 7-phosphate; Salbostatin; Cetoniacytone A; Validoxylamine A; alpha-D-Sedoheptulopyranose 7-phosphate; Acarbose 7IV-phosphate; 5-epi-Valiolol 7-phosphate; 1-epi-Valienol 7-phosphate; 1,7-Diphospho-1-epi-valienol; NDP-1-epi-valienol 7-phosphate; dTDP-acarviose-7-phosphate; 1-epi-Valienol 1-phosphate; NDP-1-epi-valienol; Salbostatin 6'-phosphate; Validamine 7-phosphate; Validone 7-phosphate; Validoxylamine A 7'-phosphate; 2-Amino-5-epi-valiolone; 2-Aminovalienone; Cetoniacytone B; Validamycin B; Valienol 1-phosphate; GDP-valienol; Valienol 7-phosphate

## Related pathways
- Pentose phosphate pathway; Amino sugar and nucleotide sugar metabolism
